428_or_mb1_mdr_rdr_dp_mb2_lib_bz_fix (JorgeAEP/JorgeEspejel_MasterThesis): Tyrosine, Tryptophan, and Phenylalanine Metabolism
Organism: an organism or community that the file does not name
23 reactions and 29 genes.
The model file names no subsystems; reactions are grouped by the subsystem or pathway that their identifiers have in BiGG, VMH, KEGG or MetaCyc, so a group may be only a fragment of its pathway.

- H2O + 2 Phenylacetamide -> Ammonium + Phenylacetic acid in the cytosol. Amidase (EC 3.5.1.11, 3.5.1.4), encoded by IHNGAE_00629. KEGG R02540; MetaNetX MNXR95813.
- D-Erythrose 4-phosphate + H2O + Phosphoenolpyruvate -> 2-Dehydro-3-deoxy-D-arabino-heptonate 7-phosphate + Phosphate in the cytosol. 3-deoxy-D-arabino-heptulosonate 7-phosphate synthetase (EC 2.5.1.54), encoded by IHNGAE_00422 or IHNGAE_04515. Rhea 14717, 14718; KEGG R01826; MetaNetX MNXR97218.
- 2-Dehydro-3-deoxy-D-arabino-heptonate 7-phosphate -> 3-Dehydroquinate + Phosphate in the cytosol. 3-dehydroquinate synthase (EC 4.2.3.4), encoded by IHNGAE_01482 or IHNGAE_04593. Rhea 21968, 21969; KEGG R03083; MetaNetX MNXR97447.
- 3-Dehydroquinate -> 3-Dehydroshikimate + H2O in the cytosol. 3-dehydroquinate dehydratase, irreversible (EC 4.2.1.10), encoded by IHNGAE_03269 or IHNGAE_03972. Rhea 21096, 21097; KEGG R03084; MetaNetX MNXR97449.
- 3-Dehydroshikimate + H+ + NADPH <-> NADP+ + Shikimate in the cytosol. Shikimate dehydrogenase (EC 1.1.1.25, 1.1.1.282), encoded by IHNGAE_00195 or IHNGAE_04530. Rhea 17737, 17738; KEGG R02413; MetaNetX MNXR104378.
- ATP + Shikimate -> ADP + H+ + Shikimate 5-phosphate in the cytosol. Shikimate kinase (EC 2.7.1.71), encoded by IHNGAE_00636 or IHNGAE_04593. Rhea 13121, 13122; KEGG R02412; MetaNetX MNXR104379.
- Phosphoenolpyruvate + Shikimate 5-phosphate <-> 5-O-(1-Carboxyvinyl)-3-phosphoshikimate + Phosphate in the cytosol. 3-phosphoshikimate 1-carboxyvinyltransferase (EC 2.5.1.19), encoded by IHNGAE_02635 or IHNGAE_02636. Rhea 21256, 21257; KEGG R03460; MetaNetX MNXR103226.
- 5-O-(1-Carboxyvinyl)-3-phosphoshikimate -> Chorismate + Phosphate in the cytosol. Chorismate synthase (EC 4.2.3.5), encoded by IHNGAE_03666. Rhea 21020, 21021; KEGG R01714; MetaNetX MNXR96709.
- Chorismate + L-Glutamine -> Anthranilate + L-Glutamate + H+ + Pyruvate in the cytosol. Anthranilate synthase (EC 4.1.3.27), encoded by IHNGAE_01945 or IHNGAE_05058 or (IHNGAE_05058 and IHNGAE_05060). Rhea 21732, 21733; KEGG R00986; MetaNetX MNXR95843.
- Anthranilate + 5-Phospho-alpha-D-ribose 1-diphosphate -> Diphosphate + N-(5-Phospho-D-ribosyl)anthranilate in the cytosol. Anthranilate phosphoribosyltransferase (EC 2.4.2.18), encoded by IHNGAE_01945 or IHNGAE_05055. Rhea 11768, 11769; KEGG R01073; MetaNetX MNXR95842.
- N-(5-Phospho-D-ribosyl)anthranilate -> 1-(2-Carboxyphenylamino)-1-deoxy-D-ribulose 5-phosphate in the cytosol. Phosphoribosylanthranilate isomerase (irreversible) (EC 5.3.1.24), no gene assigned. Rhea 21540, 21541; KEGG R03509; MetaNetX MNXR103156.
- 1-(2-Carboxyphenylamino)-1-deoxy-D-ribulose 5-phosphate + H+ -> C'-(3-Indolyl)-glycerol 3-phosphate + CO2 + H2O in the cytosol. Indole-3-glycerol-phosphate synthase (EC 4.1.1.48), encoded by IHNGAE_05054. Rhea 23476, 23477; KEGG R03508; MetaNetX MNXR100814.
- C'-(3-Indolyl)-glycerol 3-phosphate + L-Serine -> Glyceraldehyde 3-phosphate + H2O + L-Tryptophan in the cytosol. Tryptophan synthase (indoleglycerol phosphate) (EC 4.2.1.20), encoded by IHNGAE_04012 or IHNGAE_04013. Rhea 10532, 10533; KEGG R02722; MetaNetX MNXR104343.
- C'-(3-Indolyl)-glycerol 3-phosphate -> Glyceraldehyde 3-phosphate + Indole in the cytosol. Tryptophan synthase (indoleglycerol phosphate) (EC 4.1.2.8, 4.2.1.20), encoded by IHNGAE_04012 or IHNGAE_04013. Rhea 14081, 14082; KEGG R02340; MetaNetX MNXR99889.
- Indole + L-Serine -> H2O + L-Tryptophan in the cytosol. Tryptophan synthase (indole) (EC 4.2.1.122, 4.2.1.20), encoded by IHNGAE_04012. Rhea 26434, 26435; KEGG R00674; MetaNetX MNXR104946.
- 2-Oxoglutarate + L-Phenylalanine <-> L-Glutamate + Phenylpyruvate in the cytosol. Phenylalanine transaminase (EC 2.6.1.1, 2.6.1.5, 2.6.1.57, 2.6.1.9), encoded by IHNGAE_01505 or IHNGAE_02045 or IHNGAE_02907 or IHNGAE_02982 or IHNGAE_03169 or IHNGAE_04065. Rhea 25152, 25153; KEGG R00694; MetaNetX MNXR126234.
- 2-Oxoglutarate + L-Tyrosine <-> 3-(4-Hydroxyphenyl)pyruvate + L-Glutamate in the cytosol. Tyrosine transaminase (EC 2.6.1.1, 2.6.1.5, 2.6.1.57, 2.6.1.9), encoded by IHNGAE_01505 or IHNGAE_02045 or IHNGAE_02907 or IHNGAE_02982 or IHNGAE_03169 or IHNGAE_04065. Rhea 15093, 15094; KEGG R00734; MetaNetX MNXR105000.
- 3-(4-Hydroxyphenyl)pyruvate + L-Glutamate -> 2-Oxoglutarate + L-Tyrosine in the cytosol. Tyrosine transaminase  irreversible (EC 2.6.1.1, 2.6.1.5, 2.6.1.57, 2.6.1.9), encoded by IHNGAE_04065. Rhea 15093, 15094; KEGG R00734; MetaNetX MNXR105000.
- Chorismate -> Prephenate in the cytosol. Chorismate mutase (EC 5.4.99.5), encoded by IHNGAE_02637. Rhea 13897, 13898; KEGG R01715; MetaNetX MNXR96708.
- NAD+ + Prephenate -> 3-(4-Hydroxyphenyl)pyruvate + CO2 + NADH in the cytosol. Prephenate dehydrogenase (EC 1.3.1.12), encoded by IHNGAE_02636. Rhea 13869, 13870; KEGG R01728; MetaNetX MNXR103121.
- H+ + Prephenate -> CO2 + H2O + Phenylpyruvate in the cytosol. Prephenate dehydratase (EC 4.2.1.51, 4.2.1.91), encoded by IHNGAE_02637. Rhea 21648, 21649; KEGG R01373; MetaNetX MNXR126086.
- H+ + Indolepyruvate <-> CO2 + Indole 3 acetaldehyde in the cytosol. Indole 3 pyruvate decarboxylase (EC 4.1.1.43, 4.1.1.74), encoded by IHNGAE_00598. Rhea 18017, 18018; KEGG R01974; MetaNetX MNXR100837.
- H2O + Indole 3 acetaldehyde + NADP+ -> 2 H+ + Indole 3 acetate + NADPH in the cytosol. Aldehyde dehydrogenase  indole 3 acetaldehyde  NADP (EC 1.2.1.5), encoded by IHNGAE_04605. MetaNetX MNXR95746.

Genes: IHNGAE_04605, IHNGAE_00629, IHNGAE_01945, IHNGAE_05055, IHNGAE_05058, IHNGAE_05060, IHNGAE_02637, IHNGAE_03666, IHNGAE_00422, IHNGAE_04515, IHNGAE_01482, IHNGAE_04593, IHNGAE_03269, IHNGAE_03972, IHNGAE_05054, IHNGAE_00598, IHNGAE_01505, IHNGAE_02045, IHNGAE_02907, IHNGAE_02982, IHNGAE_03169, IHNGAE_04065, IHNGAE_02636, IHNGAE_02635, IHNGAE_00195, IHNGAE_04530, IHNGAE_00636, IHNGAE_04012, IHNGAE_04013